One subsystem of YT_bin_37_pep (JianfengLiu1/Biohydrogen_GEMs_iMeta), a genome-scale metabolic model of an organism or community that the file does not name: 12 reactions.
The model file names no subsystems; reactions are grouped by the subsystem or pathway that their identifiers have in BiGG, VMH, KEGG or MetaCyc, so a group may be only a fragment of its pathway.

1. Isovaleryl CoA synthetase
   3-Methylbutanoic acid + ATP + Coenzyme A => AMP + Isovaleryl-CoA + Diphosphate  (cytosol)

2. Acetolactate synthase, EC 2.2.1.6
   H+ + 2 Pyruvate => (S)-2-Acetolactate + CO2  (cytosol)

3. Ketol-acid reductoisomerase (2,3-dihydroxy-3-methylbutanoate), EC 1.1.1.383, 1.1.1.86
   (R)-2,3-Dihydroxy-3-methylbutanoate + Nicotinamide adenine dinucleotide phosphate <=> (S)-2-Acetolactate + H+ + Nicotinamide adenine dinucleotide phosphate - reduced  (cytosol)

4. Dihydroxy-acid dehydratase (2,3-dihydroxy-3-methylbutanoate), EC 4.2.1.9
   (R)-2,3-Dihydroxy-3-methylbutanoate => 3-Methyl-2-oxobutanoate + H2O  (cytosol)

5. 2-isopropylmalate synthase, EC 2.3.3.13
   3-Methyl-2-oxobutanoate + Acetyl-CoA + H2O => 3-Carboxy-3-hydroxy-4-methylpentanoate + Coenzyme A + H+  (cytosol)

6. Valine transaminase, EC 2.6.1.42, 2.6.1.6
   2-Oxoglutarate + L-Valine <=> 3-Methyl-2-oxobutanoate + L-Glutamate  (cytosol)

7. Leucine transaminase (irreversible), EC 2.6.1.42, 2.6.1.6, 2.6.1.67
   4-Methyl-2-oxopentanoate + L-Glutamate => 2-Oxoglutarate + L-Leucine  (cytosol)

8. 3-isopropylmalate dehydrogenase, EC 1.1.1.85
   3-Carboxy-2-hydroxy-4-methylpentanoate + Nicotinamide adenine dinucleotide => 3-Carboxy-4-methyl-2-oxopentanoate + H+ + Nicotinamide adenine dinucleotide - reduced  (cytosol)

9. 2-Oxo-4-methyl-3-carboxypentanoate decarboxylation, EC 1.1.1.85
   3-Carboxy-4-methyl-2-oxopentanoate + H+ => 4-Methyl-2-oxopentanoate + CO2  (cytosol)

10. 2-aceto-2-hydroxybutanoate synthase, EC 2.2.1.6
   2-Oxobutanoate + H+ + Pyruvate => (S)-2-Aceto-2-hydroxybutanoate + CO2  (cytosol)

11. Ketol-acid reductoisomerase (2-Acetolactate), EC 1.1.1.86
   (S)-2-Aceto-2-hydroxybutanoate + H+ + Nicotinamide adenine dinucleotide phosphate - reduced <=> (R)-2,3-Dihydroxy-3-methylpentanoate + Nicotinamide adenine dinucleotide phosphate  (cytosol)

12. Dihydroxy-acid dehydratase (2,3-dihydroxy-3-methylpentanoate), EC 4.2.1.9
   (R)-2,3-Dihydroxy-3-methylpentanoate => (S)-3-Methyl-2-oxopentanoate + H2O  (cytosol)

Subsystem: Valine, leucine, and isoleucine metabolism